Pathway: Metabolic pathways - Halomonas sp. FeN2 (part 4 of 9)
KEGG pathway hafn01100
Organism: Halomonas sp. FeN2 (Prokaryotes > Bacteria > other Gammaproteobacteria > Halomonas)
Projected from a reference pathway through KEGG orthologs, so not all of it need apply to this organism.
Only part of this genome's gene assignments is listed here.

Leucine biosynthesis, 2-oxoisovalerate => 2-oxoisocaproate (module M00432, complete in this genome):
3) (2R,3S)-3-Isopropylmalate <=> 4-Methyl-2-oxopentanoate. (2R,3S)-3-Isopropylmalate + NAD+ <=> (2S)-2-Isopropyl-3-oxosuccinate + NADH + H+ (R04426, EC 1.1.1.85). Catalysed by 3-isopropylmalate dehydrogenase: leuB (KF947_21590). Then: 4-Methyl-2-oxopentanoate + CO2 <=> (2S)-2-Isopropyl-3-oxosuccinate (R01652). Non-enzymatic.

dTDP-L-Rha biosynthesis, Glc-1P => dTDP-L-Rha (module M00793, complete in this genome):
1) D-Glucose 1-phosphate <=> dTDP-glucose. dTTP + D-Glucose 1-phosphate <=> Diphosphate + dTDP-glucose (R02328, EC 2.7.7.24). Catalysed by glucose-1-phosphate thymidylyltransferase: rfbA (KF947_18715).
2) dTDP-glucose <=> dTDP-4-oxo-6-deoxy-D-glucose. dTDP-glucose <=> dTDP-4-oxo-6-deoxy-D-glucose + H2O (R06513, EC 4.2.1.46). Catalysed by dTDP-glucose 4,6-dehydratase: rfbB (KF947_18705).
3) dTDP-4-oxo-6-deoxy-D-glucose <=> dTDP-4-dehydro-beta-L-rhamnose (R06514, EC 5.1.3.13). Catalysed by dTDP-4-dehydrorhamnose 3,5-epimerase: KF947_07260, rfbC (KF947_18720).
4) dTDP-4-dehydro-beta-L-rhamnose <=> dTDP-L-rhamnose. dTDP-L-rhamnose + NADP+ <=> dTDP-4-dehydro-beta-L-rhamnose + NADPH + H+ (R02777, EC 1.1.1.133). Catalysed by dTDP-4-dehydrorhamnose reductase: KF947_12285, rfbD (KF947_18710).

Lipoic acid biosynthesis, plants and bacteria, octanoyl-ACP => dihydrolipoyl-E2/H (module M00881, complete in this genome):
1) Octanoyl-[acp] <=> [Lipoyl-carrier protein E2]-N6-octanoyl-L-lysine. Octanoyl-[acp] + Lipoyl-carrier protein E2 <=> [Lipoyl-carrier protein E2]-N6-octanoyl-L-lysine + Acyl-carrier protein (R12427, EC 2.3.1.181). Catalysed by lipoyl(octanoyl) transferase: lipB (KF947_01815).
2) [Lipoyl-carrier protein E2]-N6-octanoyl-L-lysine <=> Enzyme N6-(dihydrolipoyl)lysine. [Lipoyl-carrier protein E2]-N6-octanoyl-L-lysine + [Fe-S] cluster scaffold protein carrying a [4Fe-4S]2+ cluster + 2 S-Adenosyl-L-methionine + 2 Reduced [2Fe-2S] ferredoxin + 8 H+ <=> Enzyme N6-(dihydrolipoyl)lysine + [Fe-S] cluster scaffold protein + 2 Hydrogen sulfide + 4 Fe2+ + 2 L-Methionine + 2 5'-Deoxyadenosine + 2 Oxidized [2Fe-2S] ferredoxin (R12423, EC 2.8.1.8). Catalysed by lipoyl synthase: lipA (KF947_01810).
3) From the substrate of step 1: Octanoyl-[acp] <=> [Glycine cleavage system H]-N6-octanoyl-L-lysine. Octanoyl-[acp] + Glycine cleavage system H <=> [Glycine cleavage system H]-N6-octanoyl-L-lysine + Acyl-carrier protein (R12428, EC 2.3.1.181). Catalysed by lipoyl(octanoyl) transferase: lipB.
4) [Glycine cleavage system H]-N6-octanoyl-L-lysine <=> Dihydrolipoylprotein. [Glycine cleavage system H]-N6-octanoyl-L-lysine + [Fe-S] cluster scaffold protein carrying a [4Fe-4S]2+ cluster + 2 S-Adenosyl-L-methionine + 2 Reduced [2Fe-2S] ferredoxin + 8 H+ <=> Dihydrolipoylprotein + [Fe-S] cluster scaffold protein + 2 Hydrogen sulfide + 4 Fe2+ + 2 L-Methionine + 2 5'-Deoxyadenosine + 2 Oxidized [2Fe-2S] ferredoxin (R12424, EC 2.8.1.8). Catalysed by lipoyl synthase: lipA.

Hydroxyproline degradation, trans-4-hydroxy-L-proline => 2-oxoglutarate (module M00948, complete in this genome):
1) Hydroxyproline <=> cis-4-Hydroxy-D-proline (R03296, EC 5.1.1.8). Catalysed by 4-hydroxyproline epimerase: KF947_05015.
2) cis-4-Hydroxy-D-proline <=> 1-Pyrroline-4-hydroxy-2-carboxylate. cis-4-Hydroxy-D-proline + Acceptor <=> 1-Pyrroline-4-hydroxy-2-carboxylate + Reduced acceptor (R11428, EC 1.5.99.-). Catalysed by D-hydroxyproline dehydrogenase: KF947_05025.
3) 1-Pyrroline-4-hydroxy-2-carboxylate <=> 2,5-Dioxopentanoate. 1-Pyrroline-4-hydroxy-2-carboxylate + H2O <=> 2,5-Dioxopentanoate + Ammonia (R02280, EC 3.5.4.22). Catalysed by 1-pyrroline-4-hydroxy-2-carboxylate deaminase: KF947_05020.
4) 2,5-Dioxopentanoate <=> 2-Oxoglutarate. 2,5-Dioxopentanoate + NADP+ + H2O <=> 2-Oxoglutarate + NADPH + H+ (R00264, EC 1.2.1.26, 1.2.1.3). Catalysed by aldehyde dehydrogenase (NAD+): KF947_08405, KF947_11150; 2,5-dioxopentanoate dehydrogenase: KF947_07460, KF947_09285, KF947_16635.

Guanine ribonucleotide degradation, GMP => Urate (module M00959, complete in this genome):
1) GMP <=> Guanosine. GMP + H2O <=> Guanosine + Orthophosphate (R01227, EC 3.1.3.5, 3.1.3.-). Catalysed by 5'/3'-nucleotidase: surE; GMP/IMP 5'-nucleotidase: yrfG.
2) Guanosine <=> Guanine. Guanosine + Orthophosphate <=> Guanine + alpha-D-Ribose 1-phosphate (R02147, EC 2.4.2.1). Catalysed by purine-nucleoside phosphorylase: deoD; purine-nucleoside/S-methyl-5'-thioadenosine phosphorylase / adenosine deaminase: pgeF.
3) Guanine <=> Xanthine. Guanine + H2O <=> Xanthine + Ammonia (R01676, EC 3.5.4.3). Catalysed by guanine deaminase: guaD (KF947_00030).
4) Xanthine <=> Urate. Reaction R02103 (KF947_10245, KF947_10250, xdhA, xdhB, paoA), as in step 7 of module M00958.

Thiamine salvage pathway, HMP/HET => TMP (module M00899, complete in this genome):
1) 5-(2-Hydroxyethyl)-4-methylthiazole <=> 4-Methyl-5-(2-phosphooxyethyl)thiazole. ATP + 5-(2-Hydroxyethyl)-4-methylthiazole <=> ADP + 4-Methyl-5-(2-phosphooxyethyl)thiazole (R04448, EC 2.7.1.50). Catalysed by hydroxyethylthiazole kinase: thiM (KF947_12690).
2) New starting compound: 4-Amino-5-hydroxymethyl-2-methylpyrimidine <=> 4-Amino-2-methyl-5-(phosphooxymethyl)pyrimidine. ATP + 4-Amino-5-hydroxymethyl-2-methylpyrimidine <=> ADP + 4-Amino-2-methyl-5-(phosphooxymethyl)pyrimidine (R03471, EC 2.7.1.49). Catalysed by hydroxymethylpyrimidine/phosphomethylpyrimidine kinase: thiD (KF947_10425), KF947_11500.
3) 4-Amino-2-methyl-5-(phosphooxymethyl)pyrimidine <=> 4-Amino-5-hydroxymethyl-2-methylpyrimidine diphosphate. ATP + 4-Amino-2-methyl-5-(phosphooxymethyl)pyrimidine <=> ADP + 4-Amino-5-hydroxymethyl-2-methylpyrimidine diphosphate (R04509, EC 2.7.4.7). Catalysed by hydroxymethylpyrimidine/phosphomethylpyrimidine kinase: thiD, KF947_11500.
4) 4-Amino-5-hydroxymethyl-2-methylpyrimidine diphosphate + 4-Methyl-5-(2-phosphooxyethyl)thiazole <=> Thiamin monophosphate. 4-Amino-5-hydroxymethyl-2-methylpyrimidine diphosphate + 4-Methyl-5-(2-phosphooxyethyl)thiazole <=> Diphosphate + Thiamin monophosphate (R03223, EC 2.5.1.3). Catalysed by thiamine-phosphate pyrophosphorylase: thiE (KF947_12685).

UDP-MurNAc biosynthesis, anhMurNAc => UDP-MurNAc (module M00996, complete in this genome):
1) 1,6-Anhydro-N-acetyl-beta-muramate <=> N-Acetylmuramic acid 6-phosphate. ATP + 1,6-Anhydro-N-acetyl-beta-muramate + H2O <=> ADP + N-Acetylmuramic acid 6-phosphate (R12755, EC 2.7.1.170). Catalysed by anhydro-N-acetylmuramic acid kinase: KF947_13460.
2) N-Acetylmuramic acid 6-phosphate <=> N-Acetylmuramate. N-Acetylmuramic acid 6-phosphate + H2O <=> N-Acetylmuramate + Orthophosphate (R11785, EC 3.1.3.105). Catalysed by N-acetyl-D-muramate 6-phosphate phosphatase: KF947_00870.
3) N-Acetylmuramate <=> N-Acetylmuramic acid alpha-1-phosphate. N-Acetylmuramate + ATP <=> N-Acetylmuramic acid alpha-1-phosphate + ADP (R11024, EC 2.7.1.221). Catalysed by N-acetylmuramate 1-kinase: KF947_05445.
4) N-Acetylmuramic acid alpha-1-phosphate <=> UDP-N-acetylmuramate. N-Acetylmuramic acid alpha-1-phosphate + UTP <=> UDP-N-acetylmuramate + Diphosphate (R11025, EC 2.7.7.99). Catalysed by N-acetyl-alpha-D-muramate 1-phosphate uridylyltransferase: KF947_05450.

Zeaxanthin biosynthesis, lycopene => beta-carotene => zeaxanthin (module M01045, complete in this genome):
1) Lycopene <=> gamma-Carotene (R05341, EC 5.5.1.19). Catalysed by lycopene beta-cyclase: crtY (KF947_15855).
2) gamma-Carotene <=> beta-Carotene (R03824, EC 5.5.1.19). Catalysed by lycopene beta-cyclase: crtY.
3) beta-Carotene => beta-Cryptoxanthin. beta-Carotene + 2 Reduced ferredoxin + H+ + Oxygen <=> beta-Cryptoxanthin + 2 Oxidized ferredoxin + H2O (R07558, EC 1.14.15.24). Catalysed by beta-carotene 3-hydroxylase: KF947_15865.
4) beta-Cryptoxanthin => Zeaxanthin. beta-Cryptoxanthin + 2 Reduced ferredoxin + H+ + Oxygen <=> Zeaxanthin + 2 Oxidized ferredoxin + H2O (R07559, EC 1.14.15.24). Catalysed by beta-carotene 3-hydroxylase: KF947_15865.

Serine biosynthesis, glycerate-3P => serine (module M00020, complete in this genome):
1) 3-Phospho-D-glycerate <=> 3-Phosphonooxypyruvate. 3-Phospho-D-glycerate + NAD+ <=> 3-Phosphonooxypyruvate + NADH + H+ (R01513, EC 1.1.1.95). Catalysed by D-3-phosphoglycerate dehydrogenase / 2-oxoglutarate reductase: KF947_04520, serA (KF947_09920), KF947_10915.
2) 3-Phosphonooxypyruvate <=> O-Phospho-L-serine. O-Phospho-L-serine + 2-Oxoglutarate <=> 3-Phosphonooxypyruvate + L-Glutamate (R04173, EC 2.6.1.52). Catalysed by phosphoserine aminotransferase: serC.
3) O-Phospho-L-serine <=> L-Serine. O-Phospho-L-serine + H2O <=> L-Serine + Orthophosphate (R00582, EC 3.1.3.3). Catalysed by phosphoserine phosphatase: serB (KF947_19580).

C10-C20 isoprenoid biosynthesis, bacteria (module M00364, complete in this genome):
1) Dimethylallyl diphosphate + Isopentenyl diphosphate <=> Geranyl diphosphate. Dimethylallyl diphosphate + Isopentenyl diphosphate <=> Diphosphate + Geranyl diphosphate (R01658, EC 2.5.1.1). Catalysed by geranylgeranyl diphosphate synthase, type II: ispA (KF947_09930), KF947_15880.
2) Geranyl diphosphate + Isopentenyl diphosphate <=> trans,trans-Farnesyl diphosphate. Geranyl diphosphate + Isopentenyl diphosphate <=> Diphosphate + trans,trans-Farnesyl diphosphate (R02003, EC 2.5.1.10). Catalysed by geranylgeranyl diphosphate synthase, type II: ispA, KF947_15880.
3) trans,trans-Farnesyl diphosphate + Isopentenyl diphosphate <=> Geranylgeranyl diphosphate. trans,trans-Farnesyl diphosphate + Isopentenyl diphosphate <=> Diphosphate + Geranylgeranyl diphosphate (R02061, EC 2.5.1.29). Catalysed by geranylgeranyl diphosphate synthase, type II: ispA, KF947_15880.

Proline biosynthesis, glutamate => proline (module M00015, complete in this genome):
1) L-Glutamate <=> L-Glutamyl 5-phosphate. ATP + L-Glutamate <=> ADP + L-Glutamyl 5-phosphate (R00239, EC 2.7.2.11). Catalysed by glutamate 5-kinase: KF947_13005.
2) L-Glutamyl 5-phosphate <=> L-Glutamate 5-semialdehyde. L-Glutamate 5-semialdehyde + Orthophosphate + NADP+ <=> L-Glutamyl 5-phosphate + NADPH + H+ (R03313, EC 1.2.1.41). Catalysed by glutamate-5-semialdehyde dehydrogenase: KF947_01865.
3) L-Glutamate 5-semialdehyde <=> (S)-1-Pyrroline-5-carboxylate. L-Glutamate 5-semialdehyde <=> (S)-1-Pyrroline-5-carboxylate + H2O (R03314). Non-enzymatic.
4) (S)-1-Pyrroline-5-carboxylate <=> L-Proline. L-Proline + NADP+ <=> (S)-1-Pyrroline-5-carboxylate + NADPH + H+ (R01251, EC 1.5.1.2). Catalysed by pyrroline-5-carboxylate reductase: KF947_13440.

UDP-Glc biosynthesis, Glc => UDP-Glc (module M00549, complete in this genome):
1) alpha-D-Glucose <=> alpha-D-Glucose 6-phosphate. Reaction R01786 (glk), as in step 1 of module M00001.
2) alpha-D-Glucose 6-phosphate <=> D-Glucose 1-phosphate. D-Glucose 1-phosphate <=> alpha-D-Glucose 6-phosphate (R00959, EC 5.4.2.2). Catalysed by phosphoglucomutase: pgm (KF947_19120); phosphomannomutase / phosphoglucomutase: KF947_14195.
3) D-Glucose 1-phosphate <=> UDP-glucose. UTP + D-Glucose 1-phosphate <=> Diphosphate + UDP-glucose (R00289, EC 2.7.7.9). Catalysed by UTP--glucose-1-phosphate uridylyltransferase: galU (KF947_00860).

Betaine biosynthesis, choline => betaine (module M00555, complete in this genome):
1) Choline <=> Betaine aldehyde. Choline + Acceptor <=> Betaine aldehyde + Reduced acceptor (R01025, EC 1.1.99.1). Catalysed by choline dehydrogenase: betA (KF947_21035).
2) Betaine aldehyde <=> Betaine. Betaine aldehyde + NAD+ + H2O <=> Betaine + NADH + 2 H+ (R02565, EC 1.2.1.8). Catalysed by betaine-aldehyde dehydrogenase: KF947_07595, betB (KF947_21040). Alternatively: Betaine aldehyde + NADP+ + H2O <=> Betaine + NADPH + 2 H+ (R02566, EC 1.2.1.8). Catalysed by betaine-aldehyde dehydrogenase: KF947_07595, betB.

Dissimilatory nitrate reduction, nitrate => ammonia (module M00530, complete in this genome):
1) Nitrate <=> Nitrite. Nitrite + Acceptor + H2O <=> Nitrate + Reduced acceptor (R00798, EC 1.7.99.-). Catalysed by nitrate reductase / nitrite oxidoreductase, alpha subunit: KF947_01240; nitrate reductase / nitrite oxidoreductase, beta subunit: narH (KF947_01235); assimilatory nitrate reductase catalytic subunit: KF947_16710; nitrate reductase gamma subunit: narI (KF947_01225). Alternatively: Nitrate + Hydroquinone <=> Nitrite + Quinone + H2O (R09497, EC 1.7.5.1). Catalysed by nitrate reductase / nitrite oxidoreductase, alpha subunit: KF947_01240; nitrate reductase / nitrite oxidoreductase, beta subunit: narH; nitrate reductase gamma subunit: narI.
2) Nitrite <=> Ammonia. Ammonia + 3 NAD+ + 2 H2O <=> Nitrite + 3 NADH + 3 H+ (R00787, EC 1.7.1.15, 1.7.1.4). Catalysed by nitrite reductase (NADH) large subunit: nirB (KF947_16700); nitrite reductase (NADH) small subunit: nirD (KF947_16695); nitrite reductase [NAD(P)H] large subunit: KF947_16705.

Phosphatidylcholine (PC) biosynthesis, PE => PC (module M00091, complete in this genome):
1) Phosphatidylethanolamine <=> Phosphatidyl-N-methylethanolamine. S-Adenosyl-L-methionine + Phosphatidylethanolamine <=> S-Adenosyl-L-homocysteine + Phosphatidyl-N-methylethanolamine (R02056, EC 2.1.1.17). Catalysed by phosphatidylethanolamine/phosphatidyl-N-methylethanolamine N-methyltransferase: KF947_14705, KF947_15790.
2) Phosphatidyl-N-methylethanolamine <=> Phosphatidyl-N-dimethylethanolamine. S-Adenosyl-L-methionine + Phosphatidyl-N-methylethanolamine <=> S-Adenosyl-L-homocysteine + Phosphatidyl-N-dimethylethanolamine (R03424, EC 2.1.1.71). Catalysed by phosphatidylethanolamine/phosphatidyl-N-methylethanolamine N-methyltransferase: KF947_14705, KF947_15790.
3) Phosphatidyl-N-dimethylethanolamine <=> Phosphatidylcholine. S-Adenosyl-L-methionine + Phosphatidyl-N-dimethylethanolamine <=> S-Adenosyl-L-homocysteine + Phosphatidylcholine (R01320, EC 2.1.1.71). Catalysed by phosphatidylethanolamine/phosphatidyl-N-methylethanolamine N-methyltransferase: KF947_14705, KF947_15790.

Phosphatidylethanolamine (PE) biosynthesis, PA => PS => PE (module M00093, complete in this genome):
1) Phosphatidate <=> CDP-diacylglycerol. CTP + Phosphatidate <=> Diphosphate + CDP-diacylglycerol (R01799, EC 2.7.7.41). Catalysed by phosphatidate cytidylyltransferase: KF947_14320.
2) CDP-diacylglycerol <=> Phosphatidylserine. CDP-diacylglycerol + L-Serine <=> CMP + Phosphatidylserine (R01800, EC 2.7.8.8). Catalysed by CDP-diacylglycerol---serine O-phosphatidyltransferase: pssA (KF947_06980).
3) Phosphatidylserine <=> Phosphatidylethanolamine. Phosphatidylserine <=> Phosphatidylethanolamine + CO2 (R02055, EC 4.1.1.65). Catalysed by phosphatidylserine decarboxylase: psd (KF947_19680).

Arginine biosynthesis, ornithine => arginine (module M00844, complete in this genome):
1) Carbamoyl phosphate + L-Ornithine <=> L-Citrulline. Carbamoyl phosphate + L-Ornithine <=> Orthophosphate + L-Citrulline (R01398, EC 2.1.3.3). Catalysed by ornithine carbamoyltransferase: argF (KF947_03175).
2) L-Citrulline + L-Aspartate <=> N-(L-Arginino)succinate. ATP + L-Citrulline + L-Aspartate <=> AMP + Diphosphate + N-(L-Arginino)succinate (R01954, EC 6.3.4.5). Catalysed by argininosuccinate synthase: KF947_01665.
3) N-(L-Arginino)succinate <=> L-Arginine + Fumarate. N-(L-Arginino)succinate <=> Fumarate + L-Arginine (R01086, EC 4.3.2.1). Catalysed by argininosuccinate lyase: argH (KF947_10490).

Ectoine degradation, ectoine => aspartate (module M00919, complete in this genome):
1) Ectoine <=> N(alpha)-Acetyl-L-2,4-diaminobutyrate. Ectoine + H2O <=> N(alpha)-Acetyl-L-2,4-diaminobutyrate (R09800, EC 3.5.4.44). Catalysed by ectoine hydrolase: doeA (KF947_05735).
2) N(alpha)-Acetyl-L-2,4-diaminobutyrate <=> L-2,4-Diaminobutanoate. N(alpha)-Acetyl-L-2,4-diaminobutyrate + H2O <=> L-2,4-Diaminobutanoate + Acetate (R09801, EC 3.5.1.125). Catalysed by N2-acetyl-L-2,4-diaminobutanoate deacetylase: doeB (KF947_05730).
3) L-2,4-Diaminobutanoate <=> L-Aspartate 4-semialdehyde. Reaction R06977 (ectB, KF947_05715), as in step 3 of module M00033.
4) L-Aspartate 4-semialdehyde <=> L-Aspartate. Reaction R09805.

Glutathione biosynthesis, glutamate => glutathione (module M00118, complete in this genome):
1) L-Glutamate <=> gamma-L-Glutamyl-L-cysteine. ATP + L-Glutamate + L-Cysteine <=> ADP + Orthophosphate + gamma-L-Glutamyl-L-cysteine (R00894, EC 6.3.2.2). Catalysed by glutamate---cysteine ligase: KF947_18960.
2) gamma-L-Glutamyl-L-cysteine <=> Glutathione. ATP + gamma-L-Glutamyl-L-cysteine + Glycine <=> ADP + Orthophosphate + Glutathione (R00497, EC 6.3.2.3). Catalysed by glutathione synthase: gshB (KF947_11770).

Phosphate acetyltransferase-acetate kinase pathway, acetyl-CoA => acetate (module M00579, complete in this genome):
1) Acetyl-CoA <=> Acetyl phosphate. Acetyl-CoA + Orthophosphate <=> CoA + Acetyl phosphate (R00230, EC 2.3.1.8). Catalysed by phosphate acetyltransferase: pta (KF947_17115).
2) Acetyl phosphate <=> Acetate. ATP + Acetate <=> ADP + Acetyl phosphate (R00315, EC 2.7.2.1). Catalysed by acetate kinase: KF947_17120.

Proline degradation, proline => glutamate (module M00970, complete in this genome):
1) L-Proline <=> (S)-1-Pyrroline-5-carboxylate. L-Proline + Quinone <=> (S)-1-Pyrroline-5-carboxylate + Hydroquinone (R01253, EC 1.5.5.2). Catalysed by RHH-type transcriptional regulator, proline utilization regulon repressor / proline dehydrogenase / delta 1-pyrroline-5-carboxylate dehydrogenase: putA (KF947_02730).
2) (S)-1-Pyrroline-5-carboxylate <=> L-Glutamate 5-semialdehyde. L-Glutamate 5-semialdehyde <=> (S)-1-Pyrroline-5-carboxylate + H2O (R03314). Non-enzymatic.
3) L-Glutamate 5-semialdehyde <=> L-Glutamate. L-Glutamate 5-semialdehyde + NADP+ + H2O <=> L-Glutamate + NADPH + H+ (R13148, EC 1.2.1.88). Catalysed by RHH-type transcriptional regulator, proline utilization regulon repressor / proline dehydrogenase / delta 1-pyrroline-5-carboxylate dehydrogenase: putA.

Tetrahydrofolate biosynthesis, GTP => THF (module M00126, partly present):
1) GTP <=> Formamidopyrimidine nucleoside triphosphate. GTP + H2O <=> Formamidopyrimidine nucleoside triphosphate (R00428, EC 3.5.4.16). Catalysed by GTP cyclohydrolase IA: folE (KF947_21420); GTP cyclohydrolase IB: KF947_08885.
2) Formamidopyrimidine nucleoside triphosphate <=> 2,5-Diaminopyrimidine nucleoside triphosphate. Formamidopyrimidine nucleoside triphosphate + H2O <=> 2,5-Diaminopyrimidine nucleoside triphosphate + Formate (R05046, EC 3.5.4.16). Catalysed by GTP cyclohydrolase IA: folE; GTP cyclohydrolase IB: KF947_08885.
3) 2,5-Diaminopyrimidine nucleoside triphosphate <=> 2,5-Diamino-6-(5'-triphosphoryl-3',4'-trihydroxy-2'-oxopentyl)-amino-4-oxopyrimidine (R05048, EC 3.5.4.16). Catalysed by GTP cyclohydrolase IA: folE; GTP cyclohydrolase IB: KF947_08885.
4) 2,5-Diamino-6-(5'-triphosphoryl-3',4'-trihydroxy-2'-oxopentyl)-amino-4-oxopyrimidine <=> 7,8-Dihydroneopterin 3'-triphosphate. 7,8-Dihydroneopterin 3'-triphosphate + H2O <=> 2,5-Diamino-6-(5'-triphosphoryl-3',4'-trihydroxy-2'-oxopentyl)-amino-4-oxopyrimidine (R04639, EC 3.5.4.16). Catalysed by GTP cyclohydrolase IA: folE; GTP cyclohydrolase IB: KF947_08885.
5) 7,8-Dihydroneopterin 3'-triphosphate <=> Dihydroneopterin phosphate. Reaction R04638.
6) Dihydroneopterin phosphate <=> 7,8-Dihydroneopterin. Reaction R04621.
7) 7,8-Dihydroneopterin <=> 6-(Hydroxymethyl)-7,8-dihydropterin. 7,8-Dihydroneopterin <=> Glycolaldehyde + 6-(Hydroxymethyl)-7,8-dihydropterin (R03504, EC 4.1.2.25). Catalysed by 7,8-dihydroneopterin aldolase/epimerase/oxygenase: folB (KF947_05390).
8) 6-(Hydroxymethyl)-7,8-dihydropterin <=> 6-Hydroxymethyl-7,8-dihydropterin diphosphate. ATP + 6-(Hydroxymethyl)-7,8-dihydropterin <=> AMP + 6-Hydroxymethyl-7,8-dihydropterin diphosphate (R03503, EC 2.7.6.3). Catalysed by 2-amino-4-hydroxy-6-hydroxymethyldihydropteridine diphosphokinase: folK (KF947_05395), folK (KF947_09880), folK (KF947_13375).
9) From the product of step 7: 6-(Hydroxymethyl)-7,8-dihydropterin <=> Dihydropteroate. 6-(Hydroxymethyl)-7,8-dihydropterin + 4-Aminobenzoate <=> Dihydropteroate + H2O (R03066, EC 2.5.1.15). Catalysed by dihydropteroate synthase: folP (KF947_13285).
10) From the product of step 8: 6-Hydroxymethyl-7,8-dihydropterin diphosphate <=> Dihydropteroate. 6-Hydroxymethyl-7,8-dihydropterin diphosphate + 4-Aminobenzoate <=> Diphosphate + Dihydropteroate (R03067, EC 2.5.1.15). Catalysed by dihydropteroate synthase: folP.
11) Dihydropteroate <=> Dihydrofolate. ATP + Dihydropteroate + L-Glutamate <=> ADP + Orthophosphate + Dihydrofolate (R02237, EC 6.3.2.12, 6.3.2.17). Catalysed by dihydrofolate synthase / folylpolyglutamate synthase: folC (KF947_21630).
12) Dihydrofolate <=> Tetrahydrofolate. Tetrahydrofolate + NAD+ <=> Dihydrofolate + NADH + H+ (R00936, EC 1.5.1.3). Catalysed by dihydrofolate reductase: KF947_19100. Alternatively: Tetrahydrofolate + NADP+ <=> Dihydrofolate + NADPH + H+ (R00939, EC 1.5.1.3). Catalysed by dihydrofolate reductase: KF947_19100.

Reductive pentose phosphate cycle (Calvin cycle) (module M00165, partly present):
1) CO2 + D-Ribulose 1,5-bisphosphate <=> 3-Phospho-D-glycerate. Reaction R00024.
2) 3-Phospho-D-glycerate <=> 3-Phospho-D-glyceroyl phosphate. Reaction R01512 (KF947_11840), as in step 7 of module M00001.
3) 3-Phospho-D-glyceroyl phosphate <=> D-Glyceraldehyde 3-phosphate. Reaction R01061 (KF947_01760, gap), as in step 6 of module M00001.
4) D-Glyceraldehyde 3-phosphate <=> Glycerone phosphate. Reaction R01015 (tpiA), as in step 5 of module M00001.
5) D-Glyceraldehyde 3-phosphate + Glycerone phosphate <=> D-Fructose 1,6-bisphosphate. Reaction R01068 (fba, KF947_08060), as in step 4 of module M00001.
6) D-Fructose 1,6-bisphosphate <=> D-Fructose 6-phosphate. Reaction R00762.
7) D-Fructose 6-phosphate + D-Glyceraldehyde 3-phosphate <=> D-Erythrose 4-phosphate + D-Xylulose 5-phosphate. Reaction R01067 (tkt), as in step 1 of module M00007.
8) D-Erythrose 4-phosphate + Glycerone phosphate <=> Sedoheptulose 1,7-bisphosphate. Sedoheptulose 1,7-bisphosphate <=> Glycerone phosphate + D-Erythrose 4-phosphate (R01829, EC 4.1.2.13). Catalysed by fructose-bisphosphate aldolase, class II: fba; fructose-bisphosphate aldolase, class I: KF947_08060.
9) From the product of step 7: D-Erythrose 4-phosphate + D-Fructose 6-phosphate <=> Sedoheptulose 7-phosphate + D-Glyceraldehyde 3-phosphate. Reaction R08575 (tal), as in step 2 of module M00007.
10) From the product of step 8: Sedoheptulose 1,7-bisphosphate <=> Sedoheptulose 7-phosphate. Reaction R01845.
11) Sedoheptulose 7-phosphate + D-Glyceraldehyde 3-phosphate <=> D-Ribose 5-phosphate + D-Xylulose 5-phosphate. Reaction R01641 (tkt), as in step 3 of module M00007.
12) D-Ribose 5-phosphate <=> D-Ribulose 5-phosphate. Reaction R01056 (rpiA), as in step 5 of module M00007.
13) From the product of step 11: D-Xylulose 5-phosphate <=> D-Ribulose 5-phosphate. Reaction R01529 (rpe), as in step 4 of module M00007.
14) D-Ribulose 5-phosphate <=> D-Ribulose 1,5-bisphosphate. ATP + D-Ribulose 5-phosphate <=> ADP + D-Ribulose 1,5-bisphosphate (R01523, EC 2.7.1.19). Catalysed by phosphoribulokinase: KF947_03660.

Cobalamin biosynthesis, aerobic, uroporphyrinogen III => precorrin 2 => cobyrinate a,c-diamide (module M00925, partly present):
1) Uroporphyrinogen III <=> Precorrin 2. 2 S-Adenosyl-L-methionine + Uroporphyrinogen III <=> 2 S-Adenosyl-L-homocysteine + Precorrin 2 (R03194, EC 2.1.1.107). Catalysed by uroporphyrin-III C-methyltransferase: cobA (KF947_16715), cobA (KF947_21695); uroporphyrin-III C-methyltransferase: KF947_10510.
2) Precorrin 2 <=> Precorrin 3A. S-Adenosyl-L-methionine + Precorrin 2 <=> S-Adenosyl-L-homocysteine + Precorrin 3A + H+ (R03948, EC 2.1.1.130). Catalysed by precorrin-2/cobalt-factor-2 C20-methyltransferase: cobI (KF947_02280).
3) Precorrin 3A <=> Precorrin 3B. Precorrin 3A + Oxygen + NADH + H+ <=> Precorrin 3B + NAD+ + H2O (R05217, EC 1.14.13.83). Catalysed by precorrin-3B synthase: KF947_02290.
4) Precorrin 3B <=> Precorrin 4. S-Adenosyl-L-methionine + Precorrin 3B <=> S-Adenosyl-L-homocysteine + Precorrin 4 (R05180, EC 2.1.1.131). Catalysed by precorrin-3B C17-methyltransferase / cobalt-factor III methyltransferase: cobJ (KF947_02275).
5) Precorrin 4 <=> Precorrin 5. S-Adenosyl-L-methionine + Precorrin 4 <=> S-Adenosyl-L-homocysteine + Precorrin 5 (R05181, EC 2.1.1.133). Catalysed by precorrin-4/cobalt-precorrin-4 C11-methyltransferase: cobM (KF947_02255).
6) Precorrin 5 <=> Precorrin 6X. Precorrin 6X + Acetate + S-Adenosyl-L-homocysteine <=> Precorrin 5 + S-Adenosyl-L-methionine + H2O (R05219, EC 2.1.1.152). Catalysed by precorrin-6A synthase: cobF (KF947_02250).
7) Precorrin 6X <=> Precorrin 6Y. Precorrin 6Y + NADP+ <=> Precorrin 6X + NADPH + H+ (R05150, EC 1.3.1.54). Catalysed by precorrin-6A/cobalt-precorrin-6A reductase: KF947_02270.
8) Precorrin 6Y <=> Precorrin 8X. 2 S-Adenosyl-L-methionine + Precorrin 6Y <=> 2 S-Adenosyl-L-homocysteine + Precorrin 8X + CO2 (R05149, EC 2.1.1.132). Catalysed by precorrin-6B C5,15-methyltransferase / cobalt-precorrin-6B C5,C15-methyltransferase: cbiE (KF947_02265).
9) Precorrin 8X <=> Hydrogenobyrinate (R05177, EC 5.4.99.61). Catalysed by precorrin-8X/cobalt-precorrin-8 methylmutase: KF947_02285.
10) Hydrogenobyrinate <=> Hydrogenobyrinate a,c diamide. Hydrogenobyrinate + 2 L-Glutamine + 2 ATP + 2 H2O <=> Hydrogenobyrinate a,c diamide + 2 Orthophosphate + 2 L-Glutamate + 2 ADP (R05224, EC 6.3.5.9). Catalysed by cobyrinic acid a,c-diamide synthase: KF947_02305.
11) Hydrogenobyrinate a,c diamide <=> Cob(II)yrinate a,c diamide. Hydrogenobyrinate a,c diamide + Cobalt ion + ATP + H2O <=> Cob(II)yrinate a,c diamide + Orthophosphate + ADP + H+ (R05227, EC 6.6.1.2). Catalysed by cobaltochelatase CobN: cobN (KF947_02295).

Methionine salvage pathway (module M00034, partly present):
1) L-Methionine <=> S-Adenosyl-L-methionine. Orthophosphate + Diphosphate + S-Adenosyl-L-methionine <=> ATP + L-Methionine + H2O (R00177, EC 2.5.1.6). Catalysed by S-adenosylmethionine synthetase: metK (KF947_11865).
2) S-Adenosyl-L-methionine <=> S-Adenosylmethioninamine. Reaction R00178 (speD), as in step 3 of module M00133.
3) S-Adenosylmethioninamine <=> 5'-Methylthioadenosine. Reaction R01920 (speE), as in step 4 of module M00133.
4) 5'-Methylthioadenosine <=> 5-Methylthio-D-ribose. 5'-Methylthioadenosine + H2O <=> Adenine + 5-Methylthio-D-ribose (R01401, EC 3.2.2.9). Catalysed by adenosylhomocysteine nucleosidase: mtnN (KF947_01050).
5) 5-Methylthio-D-ribose <=> S-Methyl-5-thio-D-ribose 1-phosphate. ATP + 5-Methylthio-D-ribose <=> ADP + S-Methyl-5-thio-D-ribose 1-phosphate (R04143, EC 2.7.1.100). Catalysed by 5-methylthioribose kinase: mtnK (KF947_07685).
- Alternative to steps 4-5: 5'-Methylthioadenosine <=> S-Methyl-5-thio-D-ribose 1-phosphate. 5'-Methylthioadenosine + Orthophosphate <=> Adenine + S-Methyl-5-thio-D-ribose 1-phosphate (R01402, EC 2.4.2.28). Catalysed by purine-nucleoside/S-methyl-5'-thioadenosine phosphorylase / adenosine deaminase: pgeF.
6) S-Methyl-5-thio-D-ribose 1-phosphate <=> S-Methyl-5-thio-D-ribulose 1-phosphate (R04420, EC 5.3.1.23). Catalysed by methylthioribose-1-phosphate isomerase: mtnA (KF947_07665).
7) S-Methyl-5-thio-D-ribulose 1-phosphate <=> 2,3-Diketo-5-methylthiopentyl-1-phosphate. S-Methyl-5-thio-D-ribulose 1-phosphate <=> 2,3-Diketo-5-methylthiopentyl-1-phosphate + H2O (R07392, EC 4.2.1.109). Catalysed by methylthioribulose-1-phosphate dehydratase: mtnB (KF947_07670).
8) 2,3-Diketo-5-methylthiopentyl-1-phosphate <=> 2-Hydroxy-3-keto-5-methylthiopentenyl-1-phosphate. Reaction R07393.
9) 2-Hydroxy-3-keto-5-methylthiopentenyl-1-phosphate <=> 1,2-Dihydroxy-5-(methylthio)pent-1-en-3-one. Reaction R07394.
- Alternative to steps 8-9: 2,3-Diketo-5-methylthiopentyl-1-phosphate <=> 1,2-Dihydroxy-5-(methylthio)pent-1-en-3-one. 2,3-Diketo-5-methylthiopentyl-1-phosphate + H2O <=> 1,2-Dihydroxy-5-(methylthio)pent-1-en-3-one + Orthophosphate (R07395, EC 3.1.3.77). Catalysed by enolase-phosphatase E1: mtnC (KF947_07675).
10) 1,2-Dihydroxy-5-(methylthio)pent-1-en-3-one <=> 4-Methylthio-2-oxobutanoic acid. 1,2-Dihydroxy-5-(methylthio)pent-1-en-3-one + Oxygen <=> 4-Methylthio-2-oxobutanoic acid + Formate (R07364, EC 1.13.11.54). Catalysed by 1,2-dihydroxy-3-keto-5-methylthiopentene dioxygenase: KF947_07680.
11) 4-Methylthio-2-oxobutanoic acid => L-Methionine. Reaction R07396 or R12507.

Pentose phosphate pathway (Pentose phosphate cycle) (module M00004, partly present):
1) beta-D-Glucose 6-phosphate <=> D-Glucono-1,5-lactone 6-phosphate. Reaction R02736 (zwf), as in step 1 of module M00008. Alternatively: beta-D-Glucose 6-phosphate + NAD+ <=> D-Glucono-1,5-lactone 6-phosphate + NADH + H+ (R10907, EC 1.1.1.363). Catalysed by glucose-6-phosphate 1-dehydrogenase: zwf.
2) D-Glucono-1,5-lactone 6-phosphate <=> 6-Phospho-D-gluconate. Reaction R02035 (pgl, KF947_19430), as in step 2 of module M00008.
3) 6-Phospho-D-gluconate <=> D-Ribulose 5-phosphate. Reaction R01528 or R10221.
4) D-Ribulose 5-phosphate <=> D-Xylulose 5-phosphate. Reaction R01529 (rpe), as in step 4 of module M00007.
5) From the product of step 3: D-Ribulose 5-phosphate <=> D-Ribose 5-phosphate. Reaction R01056 (rpiA), as in step 5 of module M00007.
6) D-Ribose 5-phosphate + D-Xylulose 5-phosphate <=> Sedoheptulose 7-phosphate + D-Glyceraldehyde 3-phosphate. Reaction R01641 (tkt), as in step 3 of module M00007.
7) Sedoheptulose 7-phosphate + D-Glyceraldehyde 3-phosphate <=> D-Erythrose 4-phosphate + D-Fructose 6-phosphate. Reaction R08575 (tal), as in step 2 of module M00007.
8) D-Erythrose 4-phosphate + D-Xylulose 5-phosphate <=> D-Fructose 6-phosphate + D-Glyceraldehyde 3-phosphate. Reaction R01067 (tkt), as in step 1 of module M00007.
9) D-Fructose 6-phosphate <=> alpha-D-Glucose 6-phosphate. Reaction R13199 (pgi), as in step 2 of module M00001.
10) alpha-D-Glucose 6-phosphate <=> beta-D-Glucose 6-phosphate (R02739, EC 5.1.3.15, 5.3.1.9). Catalysed by glucose-6-phosphate 1-epimerase: KF947_18120; glucose-6-phosphate isomerase: pgi.

Cobalamin biosynthesis, anaerobic, uroporphyrinogen III => sirohydrochlorin => cobyrinate a,c-diamide (module M00924, partly present):
1) Uroporphyrinogen III <=> Precorrin 2. Reaction R03194 (cobA, KF947_10510), as in step 1 of module M00925.
2) Precorrin 2 <=> Sirohydrochlorin. Reaction R03947.
3) Sirohydrochlorin <=> Cobalt-sirohydrochlorin. Reaction R05807.
4) Cobalt-sirohydrochlorin <=> Cobalt-factor III. Cobalt-sirohydrochlorin + S-Adenosyl-L-methionine <=> Cobalt-factor III + S-Adenosyl-L-homocysteine (R05808, EC 2.1.1.151). Catalysed by precorrin-2/cobalt-factor-2 C20-methyltransferase: cobI.
5) Cobalt-factor III <=> Cobalt-precorrin 4. S-Adenosyl-L-methionine + Cobalt-factor III + Reduced acceptor <=> S-Adenosyl-L-homocysteine + Cobalt-precorrin 4 + Acceptor (R11580, EC 2.1.1.272). Catalysed by precorrin-3B C17-methyltransferase / cobalt-factor III methyltransferase: cobJ.
6) Cobalt-precorrin 4 <=> Cobalt-precorrin 5A. Cobalt-precorrin 4 + S-Adenosyl-L-methionine <=> Cobalt-precorrin 5A + S-Adenosyl-L-homocysteine (R05810, EC 2.1.1.271). Catalysed by precorrin-4/cobalt-precorrin-4 C11-methyltransferase: cobM.
7) Cobalt-precorrin 5A <=> Cobalt-precorrin 5B. Cobalt-precorrin 5A + H2O <=> Cobalt-precorrin 5B + Acetaldehyde (R07772, EC 3.7.1.12). Catalysed by cobalt-precorrin 5A hydrolase: KF947_02260.
8) Cobalt-precorrin 5B <=> Cobalt-precorrin 6. Reaction R07773.
9) Cobalt-precorrin 6 <=> Cobalt-dihydro-precorrin 6. Cobalt-precorrin 6 + NADH + H+ <=> Cobalt-dihydro-precorrin 6 + NAD+ (R05812, EC 1.3.1.106). Catalysed by precorrin-6A/cobalt-precorrin-6A reductase: KF947_02270.
10) Cobalt-dihydro-precorrin 6 <=> Cobalt-precorrin 7. Cobalt-dihydro-precorrin 6 + S-Adenosyl-L-methionine <=> Cobalt-precorrin 7 + S-Adenosyl-L-homocysteine + CO2 (R07774, EC 2.1.1.196). Catalysed by precorrin-6B C5,15-methyltransferase / cobalt-precorrin-6B C5,C15-methyltransferase: cbiE.
11) Cobalt-precorrin 7 <=> Cobalt-precorrin 8. Cobalt-precorrin 7 + S-Adenosyl-L-methionine <=> Cobalt-precorrin 8 + S-Adenosyl-L-homocysteine (R07775, EC 2.1.1.289). Catalysed by precorrin-6B C5,15-methyltransferase / cobalt-precorrin-6B C5,C15-methyltransferase: cbiE.
12) Cobalt-precorrin 8 <=> Cobyrinate (R05814, EC 5.4.99.60). Catalysed by precorrin-8X/cobalt-precorrin-8 methylmutase: KF947_02285.
